Generated by homology with MetaCyc database (JunGeng/Microbiota-D3): nicotine biosynthesis
Organism: Phocaeicola plebeius DSM 17135
3 reactions and 3 genes.

- L-aspartate + oxygen → hydrogen peroxide + 2-iminosuccinate + H+ in the system. L-aspartate oxidase (EC 1.4.3.16), encoded by nadB.
- glycerone phosphate + 2-iminosuccinate → phosphate + quinolinate + 2 H2O in the system. quinolinate synthase (EC 2.5.1.72), encoded by nadA.
- 2 H+ + 5-phospho-alpha-D-ribose 1-diphosphate + quinolinate → CO2 + beta-nicotinate D-ribonucleotide + diphosphate in the system. quinolinate phosphoribosyl transferase (decarboxylating);quinolinate phosphoribosyltransferase (decarboxylating);nicotinate-nucleotide pyrophosphorylase (EC 2.4.2.19), encoded by nadC.